# Arginine and proline metabolism - Bacillus sp. H15-1
KEGG pathway bach00330
Organism: Bacillus sp. H15-1 (Prokaryotes > Bacteria > Bacilli > Bacillus)
Projected from a reference pathway through KEGG orthologs, so not all of it need apply to this organism.
Only part of this genome's gene assignments is listed here.
Class: Metabolism > Amino acid metabolism

Reactions
  N-Methylhydantoin <=> N-Carbamoylsarcosine. ATP + N-Methylhydantoin + 2 H2O <=> ADP + Orthophosphate + N-Carbamoylsarcosine (R03187, EC 3.5.2.14). Catalysed by N-methylhydantoinase B: BSZ43_02030.
  L-erythro-4-Hydroxyglutamate => (4R)-4-Hydroxy-2-oxoglutarate. D-Aspartate + (4R)-4-Hydroxy-2-oxoglutarate <=> Oxaloacetate + L-erythro-4-Hydroxyglutamate (R05053, EC 2.6.1.21). Catalysed by D-alanine transaminase: BSZ43_05230.
